Transport in an organism or community that the file does not name
Subsystem of model_updatedBiggDatabase (BioSystemsUM/bit-analysis), a genome-scale metabolic model of an organism or community that the file does not name. It holds 117 reactions and 55 genes.
The model file names no subsystems; reactions are grouped by the subsystem or pathway that their identifiers have in BiGG, VMH, KEGG or MetaCyc, so a group may be only a fragment of its pathway.

reaction | equation | compartment | EC | gene rule | PMID
ttdcea e→ttdcea p | ttdcea e Tetradecenoate (n-C14:1) [extracellular space] => ttdcea p Tetradecenoate (n-C14:1) [periplasm] | several | - | WP_004089318 | -
atp c+coa c+h p+ttdcea p→amp c+h c+ppi c+tdecoa c | ttdcea p Tetradecenoate (n-C14:1) [periplasm] + h p H+ [periplasm] + atp c ATP C10H12N5O13P3 [cytosol] + coa c Coenzyme A [cytosol] => amp c AMP C10H12N5O7P [cytosol] + tdecoa c Tetradecenoyl-CoA (n-C14:1CoA) [cytosol] + h c H+ [cytosol] + ppi c Diphosphate [cytosol] | several | - | WP_011097553 or WP_004088285 | -
na1 c+h e⇌h c+na1 e | na1 c Sodium [cytosol] + h e H+ [extracellular space] <=> h c H+ [cytosol] + na1 e Sodium [extracellular space] | several | - | WP_011097794 | -
fuc L p+h p⇌fuc L c+h c | h p H+ [periplasm] + fuc L p L-Fucose [periplasm] <=> fuc L c L-Fucose [cytosol] + h c H+ [cytosol] | several | - | WP_011097979 or WP_004089092 | -
4.0h c+0.5o2 c+q8h2 c→h2o c+q8 c+4.0h p | 4 h c H+ [cytosol] + q8h2 c Ubiquinol-8 [cytosol] + 0.5 o2 c O2 O2 [cytosol] => 4 h p H+ [periplasm] + q8 c Ubiquinone-8 [cytosol] + h2o c H2O H2O [cytosol] | several | - | WP_004083794 and WP_011097726 and WP_004089235 and WP_004089237 | -
2.0h p+mal L p→2.0h c+mal L c | 2 h p H+ [periplasm] + mal L p L-Malate [periplasm] => 2 h c H+ [cytosol] + mal L c L-Malate [cytosol] | several | - | WP_004088662 or WP_004572863 or WP_004087914 | -
glu L p+h p⇌glu L c+h c | h p H+ [periplasm] + glu L p L-Glutamate [periplasm] <=> h c H+ [cytosol] + glu L c L-Glutamate [cytosol] | several | - | WP_004088662 or WP_004572863 or WP_004087914 | -
glu L e+h e⇌glu L c+h c | glu L e L-Glutamate [extracellular space] + h e H+ [extracellular space] <=> h c H+ [cytosol] + glu L c L-Glutamate [cytosol] | several | - | WP_004088662 or WP_004572863 or WP_004087914 | -
h e+mal L e⇌h c+mal L c | h e H+ [extracellular space] + mal L e L-Malate [extracellular space] <=> h c H+ [cytosol] + mal L c L-Malate [cytosol] | several | - | WP_004088662 or WP_004572863 or WP_004087914 | -
atp c+h2o c+na1 c←adp c+h c+pi c+na1 e | pi c Phosphate [cytosol] + adp c ADP C10H12N5O10P2 [cytosol] + h c H+ [cytosol] + na1 e Sodium [extracellular space] => na1 c Sodium [cytosol] + atp c ATP C10H12N5O13P3 [cytosol] + h2o c H2O H2O [cytosol] | several | 3.6.3.7, 3.6.3.15 | WP_004089219 and WP_004091068 and WP_011098072 and WP_004090576 and WP_004089839 | -
akg p+h p⇌akg c+h c | h p H+ [periplasm] + akg p 2-Oxoglutarate [periplasm] <=> akg c 2-Oxoglutarate [cytosol] + h c H+ [cytosol] | several | - | WP_004087678 | -
h e+pnto R e⇌h c+pnto R c | pnto R e (R)-Pantothenate [extracellular space] + h e H+ [extracellular space] <=> h c H+ [cytosol] + pnto R c (R)-Pantothenate [cytosol] | several | - | WP_004088287 | -
h c+indole c→h p+indole p | h c H+ [cytosol] + indole c Indole [cytosol] => h p H+ [periplasm] + indole p Indole [periplasm] | several | - | WP_011098090 and WP_011097539 and WP_004091217 and WP_011097787 and WP_012382675 and WP_004090987 | -
h p+k p→h c+k c | k p Potassium [periplasm] + h p H+ [periplasm] => h c H+ [cytosol] + k c Potassium [cytosol] | several | - | WP_004572898 | -
cit e+h e⇌cit c+h c | h e H+ [extracellular space] + cit e Citrate [extracellular space] <=> h c H+ [cytosol] + cit c Citrate [cytosol] | several | - | WP_004087924 | -
h e+succ e⇌h c+succ c | h e H+ [extracellular space] + succ e Succinate [extracellular space] <=> h c H+ [cytosol] + succ c Succinate [cytosol] | several | - | WP_004088662 or WP_004572863 or WP_004087914 | -
k c+h p→h c+k p | h p H+ [periplasm] + k c Potassium [cytosol] => h c H+ [cytosol] + k p Potassium [periplasm] | several | - | WP_011097997 | -
mn2 c+h p→h c+mn2 p | mn2 c Manganese [cytosol] + h p H+ [periplasm] => h c H+ [cytosol] + mn2 p Manganese [periplasm] | several | - | WP_004084369 | -
h p+mn2 p→h c+mn2 c | h p H+ [periplasm] + mn2 p Manganese [periplasm] => h c H+ [cytosol] + mn2 c Manganese [cytosol] | several | - | WP_012382445 | -
atp c+coa c+ddca p+h p→amp c+ddcacoa c+h c+ppi c | ddca p Dodecanoate (n-C12:0) [periplasm] + h p H+ [periplasm] + atp c ATP C10H12N5O13P3 [cytosol] + coa c Coenzyme A [cytosol] => amp c AMP C10H12N5O7P [cytosol] + ddcacoa c Dodecanoyl-CoA (n-C12:0CoA) [cytosol] + h c H+ [cytosol] + ppi c Diphosphate [cytosol] | several | - | WP_011097553 or WP_004088285 | -
fum p+2.0h p→fum c+2.0h c | 2 h p H+ [periplasm] + fum p Fumarate [periplasm] => 2 h c H+ [cytosol] + fum c Fumarate [cytosol] | several | - | WP_004088662 or WP_004572863 or WP_004087914 | -
atp c+coa c+h p+hdca p→amp c+h c+pmtcoa c+ppi c | h p H+ [periplasm] + hdca p Hexadecanoate (n-C16:0) [periplasm] + atp c ATP C10H12N5O13P3 [cytosol] + coa c Coenzyme A [cytosol] => amp c AMP C10H12N5O7P [cytosol] + h c H+ [cytosol] + ppi c Diphosphate [cytosol] + pmtcoa c Palmitoyl-CoA (n-C16:0CoA) [cytosol] | several | - | WP_011097553 or WP_004088285 | -
2.0h p+mal D p→2.0h c+mal D c | mal D p D-Malate [periplasm] + 2 h p H+ [periplasm] => 2 h c H+ [cytosol] + mal D c D-Malate [cytosol] | several | - | WP_004088662 or WP_004572863 or WP_004087914 | -
h p+skm p→h c+skm c | skm p Shikimate [periplasm] + h p H+ [periplasm] => h c H+ [cytosol] + skm c Shikimate [cytosol] | several | - | WP_004087678 | -
asp L p+h p→asp L c+h c | asp L p L-Aspartate [periplasm] + h p H+ [periplasm] => h c H+ [cytosol] + asp L c L-Aspartate [cytosol] | several | - | WP_004088662 or WP_004572863 or WP_004087914 | -
2.0h p+orot p→2.0h c+orot c | orot p Orotate C5H3N2O4 [periplasm] + 2 h p H+ [periplasm] => 2 h c H+ [cytosol] + orot c Orotate C5H3N2O4 [cytosol] | several | - | WP_004088662 or WP_004572863 or WP_004087914 | -
cd2 c+h p→h c+cd2 p | h p H+ [periplasm] + cd2 c Cadmium [cytosol] => cd2 p Cadmium [periplasm] + h c H+ [cytosol] | several | - | WP_004084369 | -
ni2 c+h p→h c+ni2 p | h p H+ [periplasm] + ni2 c Nickel [cytosol] => h c H+ [cytosol] + ni2 p Nickel [periplasm] | several | - | WP_004084369 | -
h p+ptrc p→h c+ptrc c | ptrc p Putrescine [periplasm] + h p H+ [periplasm] => h c H+ [cytosol] + ptrc c Putrescine [cytosol] | several | - | WP_012382656 | -
atp c+coa c+h p+hxa p→amp c+h c+hxcoa c+ppi c | hxa p Hexanoate (n-C6:0) [periplasm] + h p H+ [periplasm] + atp c ATP C10H12N5O13P3 [cytosol] + coa c Coenzyme A [cytosol] => amp c AMP C10H12N5O7P [cytosol] + h c H+ [cytosol] + hxcoa c Hexanoyl-CoA (n-C6:0CoA) [cytosol] + ppi c Diphosphate [cytosol] | several | - | WP_011097553 or WP_004088285 | -
atp c+coa c+h p+ttdca p→amp c+h c+ppi c+tdcoa c | ttdca p Tetradecanoate (n-C14:0) [periplasm] + h p H+ [periplasm] + atp c ATP C10H12N5O13P3 [cytosol] + coa c Coenzyme A [cytosol] => amp c AMP C10H12N5O7P [cytosol] + h c H+ [cytosol] + ppi c Diphosphate [cytosol] + tdcoa c Tetradecanoyl-CoA (n-C14:0CoA) [cytosol] | several | - | WP_011097553 or WP_004088285 | -
atp c+coa c+h p+ocdcea p→amp c+h c+odecoa c+ppi c | ocdcea p Octadecenoate (n-C18:1) [periplasm] + h p H+ [periplasm] + atp c ATP C10H12N5O13P3 [cytosol] + coa c Coenzyme A [cytosol] => amp c AMP C10H12N5O7P [cytosol] + h c H+ [cytosol] + ppi c Diphosphate [cytosol] + odecoa c Octadecenoyl-CoA (n-C18:1CoA) [cytosol] | several | - | WP_011097553 or WP_004088285 | -
atp c+coa c+h p+hdcea p→amp c+h c+hdcoa c+ppi c | hdcea p Hexadecenoate (n-C16:1) [periplasm] + h p H+ [periplasm] + atp c ATP C10H12N5O13P3 [cytosol] + coa c Coenzyme A [cytosol] => amp c AMP C10H12N5O7P [cytosol] + h c H+ [cytosol] + ppi c Diphosphate [cytosol] + hdcoa c Hexadecenoyl-CoA (n-C16:1CoA) [cytosol] | several | - | WP_011097553 or WP_004088285 | -
fe2 p+h p→fe2 c+h c | fe2 p Fe2+ mitochondria [periplasm] + h p H+ [periplasm] => h c H+ [cytosol] + fe2 c Fe2+ mitochondria [cytosol] | several | - | WP_012382445 | -
zn2 c+h p→h c+zn2 p | zn2 c Zinc [cytosol] + h p H+ [periplasm] => h c H+ [cytosol] + zn2 p Zinc [periplasm] | several | - | WP_004084369 | -
cobalt2 c+h p→h c+cobalt2 p | cobalt2 c Co2+ [cytosol] + h p H+ [periplasm] => h c H+ [cytosol] + cobalt2 p Co2+ [periplasm] | several | - | WP_004084369 | -
atp c+coa c+h p+octa p→amp c+h c+occoa c+ppi c | h p H+ [periplasm] + atp c ATP C10H12N5O13P3 [cytosol] + coa c Coenzyme A [cytosol] + octa p Octanoate (n-C8:0) [periplasm] => amp c AMP C10H12N5O7P [cytosol] + h c H+ [cytosol] + occoa c Octanoyl-CoA (n-C8:0CoA) [cytosol] + ppi c Diphosphate [cytosol] | several | - | WP_011097553 or WP_004088285 | -
atp c+coa c+dca p+h p→amp c+dcacoa c+h c+ppi c | dca p Decanoate (n-C10:0) [periplasm] + h p H+ [periplasm] + atp c ATP C10H12N5O13P3 [cytosol] + coa c Coenzyme A [cytosol] => amp c AMP C10H12N5O7P [cytosol] + h c H+ [cytosol] + ppi c Diphosphate [cytosol] + dcacoa c Decanoyl-CoA (n-C10:0CoA) [cytosol] | several | - | WP_011097553 or WP_004088285 | -
2.0h p+succ p→2.0h c+succ c | succ p Succinate [periplasm] + 2 h p H+ [periplasm] => 2 h c H+ [cytosol] + succ c Succinate [cytosol] | several | - | WP_004088662 or WP_004572863 or WP_004087914 | -
atp c+coa c+h p+ocdca p→amp c+h c+ppi c+stcoa c | h p H+ [periplasm] + ocdca p Octadecanoate (n-C18:0) [periplasm] + atp c ATP C10H12N5O13P3 [cytosol] + coa c Coenzyme A [cytosol] => amp c AMP C10H12N5O7P [cytosol] + h c H+ [cytosol] + ppi c Diphosphate [cytosol] + stcoa c Stearoyl-CoA (n-C18:0CoA) [cytosol] | several | - | WP_011097553 or WP_004088285 | -
glu L e+na1 e→glu L c+na1 c | na1 e Sodium [extracellular space] + glu L e L-Glutamate [extracellular space] => na1 c Sodium [cytosol] + glu L c L-Glutamate [cytosol] | several | - | WP_004088662 or WP_004572863 or WP_004087914 | -
urea p⇌urea c | urea p Urea CH4N2O [periplasm] <=> urea c Urea CH4N2O [cytosol] | several | - | WP_004088277 | -
atp c+h2o c+pgp141 c→adp c+h c+pi c+pgp141 p | pgp141 c Phosphatidylglycerophosphate (ditetradec-7-enoyl, n-C14:1) [cytosol] + atp c ATP C10H12N5O13P3 [cytosol] + h2o c H2O H2O [cytosol] => pi c Phosphate [cytosol] + adp c ADP C10H12N5O10P2 [cytosol] + h c H+ [cytosol] + pgp141 p Phosphatidylglycerophosphate (ditetradec-7-enoyl, n-C14:1) [periplasm] | several | - | WP_004090317 or WP_004089264 | -
atp c+h2o c+pgp140 c→adp c+h c+pi c+pgp140 p | pgp140 c Phosphatidylglycerophosphate (ditetradecanoyl, n-C14:0) [cytosol] + atp c ATP C10H12N5O13P3 [cytosol] + h2o c H2O H2O [cytosol] => pi c Phosphate [cytosol] + adp c ADP C10H12N5O10P2 [cytosol] + h c H+ [cytosol] + pgp140 p Phosphatidylglycerophosphate (ditetradecanoyl, n-C14:0) [periplasm] | several | - | WP_004090317 or WP_004089264 | -
hdcea e→hdcea p | hdcea e Hexadecenoate (n-C16:1) [extracellular space] => hdcea p Hexadecenoate (n-C16:1) [periplasm] | several | - | WP_004089318 | -
atp c+gthrd c+h2o c→adp c+h c+pi c+gthrd p | atp c ATP C10H12N5O13P3 [cytosol] + h2o c H2O H2O [cytosol] + gthrd c Reduced glutathione [cytosol] => pi c Phosphate [cytosol] + adp c ADP C10H12N5O10P2 [cytosol] + h c H+ [cytosol] + gthrd p Reduced glutathione [periplasm] | several | - | WP_004090317 and WP_004089264 | -
hdca e→hdca p | hdca e Hexadecanoate (n-C16:0) [extracellular space] => hdca p Hexadecanoate (n-C16:0) [periplasm] | several | - | WP_004089318 | -
atp c+h2o c+pgp120 c→adp c+h c+pi c+pgp120 p | pgp120 c Phosphatidylglycerophosphate (didodecanoyl, n-C12:0) [cytosol] + atp c ATP C10H12N5O13P3 [cytosol] + h2o c H2O H2O [cytosol] => pi c Phosphate [cytosol] + adp c ADP C10H12N5O10P2 [cytosol] + h c H+ [cytosol] + pgp120 p Phosphatidylglycerophosphate (didodecanoyl, n-C12:0) [periplasm] | several | - | WP_004090317 or WP_004089264 | -
cd2 c+h e+k e→h c+k c+cd2 e | h e H+ [extracellular space] + cd2 c Cadmium [cytosol] + k e Potassium [extracellular space] => h c H+ [cytosol] + k c Potassium [cytosol] + cd2 e Cadmium [extracellular space] | several | - | WP_004084369 | -
atp c+h2o c+met L p→adp c+h c+met L c+pi c | atp c ATP C10H12N5O13P3 [cytosol] + h2o c H2O H2O [cytosol] + met L p L-Methionine [periplasm] => pi c Phosphate [cytosol] + adp c ADP C10H12N5O10P2 [cytosol] + h c H+ [cytosol] + met L c L-Methionine [cytosol] | several | - | WP_011098262 and WP_004088203 and WP_004088205 | -
glyc c⇌glyc p | glyc c Glycerol [cytosol] <=> glyc p Glycerol [periplasm] | several | - | WP_004088277 | -
cit e+cobalt2 e+h e→cit c+cobalt2 c+h c | h e H+ [extracellular space] + cit e Citrate [extracellular space] + cobalt2 e Co2+ [extracellular space] => h c H+ [cytosol] + cobalt2 c Co2+ [cytosol] + cit c Citrate [cytosol] | several | - | WP_004087924 | -
atp c+h2o c+pi p→adp c+h c+2.0pi c | atp c ATP C10H12N5O13P3 [cytosol] + h2o c H2O H2O [cytosol] + pi p Phosphate [periplasm] => 2 pi c Phosphate [cytosol] + adp c ADP C10H12N5O10P2 [cytosol] + h c H+ [cytosol] | several | 3.6.3.27 | WP_004087507 and WP_004089219 and WP_004086093 and WP_004086092 and WP_004086094 and WP_011097998 and WP_004089839 | -
fum e+h e→fum c+h c | fum e Fumarate [extracellular space] + h e H+ [extracellular space] => h c H+ [cytosol] + fum c Fumarate [cytosol] | several | - | WP_004088662 or WP_004572863 or WP_004087914 | -
atp c+h2o c+met D p→adp c+h c+met D c+pi c | met D p D-Methionine [periplasm] + atp c ATP C10H12N5O13P3 [cytosol] + h2o c H2O H2O [cytosol] => pi c Phosphate [cytosol] + adp c ADP C10H12N5O10P2 [cytosol] + h c H+ [cytosol] + met D c D-Methionine [cytosol] | several | - | WP_011098262 and WP_004088203 and WP_004088205 | -
atp c+h2o c+pg140 c→adp c+h c+pi c+pg140 p | atp c ATP C10H12N5O13P3 [cytosol] + h2o c H2O H2O [cytosol] + pg140 c Phosphatidylglycerol (ditetradecanoyl, n-C14:0) [cytosol] => pi c Phosphate [cytosol] + adp c ADP C10H12N5O10P2 [cytosol] + h c H+ [cytosol] + pg140 p Phosphatidylglycerol (ditetradecanoyl, n-C14:0) [periplasm] | several | - | WP_004090317 or WP_004089264 | -
atp c+h2o c+pgp161 c→adp c+h c+pi c+pgp161 p | pgp161 c Phosphatidylglycerophosphate (dihexadec-9-enoyl, n-C16:1) [cytosol] + atp c ATP C10H12N5O13P3 [cytosol] + h2o c H2O H2O [cytosol] => pi c Phosphate [cytosol] + adp c ADP C10H12N5O10P2 [cytosol] + h c H+ [cytosol] + pgp161 p Phosphatidylglycerophosphate (dihexadec-9-enoyl, n-C16:1) [periplasm] | several | - | WP_004090317 or WP_004089264 | -
atp c+h2o c+so4 p→adp c+h c+pi c+so4 c | so4 p Sulfate [periplasm] + atp c ATP C10H12N5O13P3 [cytosol] + h2o c H2O H2O [cytosol] => pi c Phosphate [cytosol] + adp c ADP C10H12N5O10P2 [cytosol] + h c H+ [cytosol] + so4 c Sulfate [cytosol] | several | 3.6.3.25 | WP_011097711 and WP_004090630 and WP_004090632 | -
atp c+h2o c+lipa c→adp c+h c+pi c+lipa p | lipa c KDO(2)-lipid (A) [cytosol] + atp c ATP C10H12N5O13P3 [cytosol] + h2o c H2O H2O [cytosol] => pi c Phosphate [cytosol] + adp c ADP C10H12N5O10P2 [cytosol] + h c H+ [cytosol] + lipa p KDO(2)-lipid (A) [periplasm] | several | - | WP_004090317 or WP_004089264 | -
nh4 e⇌nh4 c | nh4 e Ammonium [extracellular space] <=> nh4 c Ammonium [cytosol] | several | - | WP_004572829 | -
nh4 p⇌nh4 c | nh4 p Ammonium [periplasm] <=> nh4 c Ammonium [cytosol] | several | - | WP_004572829 | -
ttdca e→ttdca p | ttdca e Tetradecanoate (n-C14:0) [extracellular space] => ttdca p Tetradecanoate (n-C14:0) [periplasm] | several | - | WP_004089318 | -
h e+mn2 e→h c+mn2 c | h e H+ [extracellular space] + mn2 e Manganese [extracellular space] => h c H+ [cytosol] + mn2 c Manganese [cytosol] | several | - | WP_012382445 | -
h e+icit e→h c+icit c | icit e Isocitrate [extracellular space] + h e H+ [extracellular space] => h c H+ [cytosol] + icit c Isocitrate [cytosol] | several | - | WP_004087924 | -
ca2 e+cit e+h e→ca2 c+cit c+h c | ca2 e Calcium [extracellular space] + h e H+ [extracellular space] + cit e Citrate [extracellular space] => h c H+ [cytosol] + ca2 c Calcium [cytosol] + cit c Citrate [cytosol] | several | - | WP_004087924 | -
ddca e→ddca p | ddca e Dodecanoate (n-C12:0) [extracellular space] => ddca p Dodecanoate (n-C12:0) [periplasm] | several | - | WP_004089318 | -
atp c+h2o c+pg180 c→adp c+h c+pi c+pg180 p | pg180 c Phosphatidylglycerol (dioctadecanoyl, n-C18:0) [cytosol] + atp c ATP C10H12N5O13P3 [cytosol] + h2o c H2O H2O [cytosol] => pi c Phosphate [cytosol] + adp c ADP C10H12N5O10P2 [cytosol] + h c H+ [cytosol] + pg180 p Phosphatidylglycerol (dioctadecanoyl, n-C18:0) [periplasm] | several | - | WP_004090317 or WP_004089264 | -
atp c+h2o c+pg160 c→adp c+h c+pi c+pg160 p | atp c ATP C10H12N5O13P3 [cytosol] + h2o c H2O H2O [cytosol] + pg160 c Phosphatidylglycerol (dihexadecanoyl, n-C16:0) [cytosol] => pi c Phosphate [cytosol] + adp c ADP C10H12N5O10P2 [cytosol] + h c H+ [cytosol] + pg160 p Phosphatidylglycerol (dihexadecanoyl, n-C16:0) [periplasm] | several | - | WP_004090317 or WP_004089264 | -
atp c+h2o c+pg161 c→adp c+h c+pi c+pg161 p | pg161 c Phosphatidylglycerol (dihexadec-9-enoyl, n-C16:1) [cytosol] + atp c ATP C10H12N5O13P3 [cytosol] + h2o c H2O H2O [cytosol] => pi c Phosphate [cytosol] + adp c ADP C10H12N5O10P2 [cytosol] + pg161 p Phosphatidylglycerol (dihexadec-9-enoyl, n-C16:1) [periplasm] + h c H+ [cytosol] | several | - | WP_004090317 or WP_004089264 | -
atp c+h2o c+pe161 c→adp c+h c+pi c+pe161 p | pe161 c Phosphatidylethanolamine (dihexadec-9enoyl, n-C16:1) [cytosol] + atp c ATP C10H12N5O13P3 [cytosol] + h2o c H2O H2O [cytosol] => pi c Phosphate [cytosol] + adp c ADP C10H12N5O10P2 [cytosol] + h c H+ [cytosol] + pe161 p Phosphatidylethanolamine (dihexadec-9enoyl, n-C16:1) [periplasm] | several | - | WP_004090317 or WP_004089264 | -
atp c+h2o c+pe141 c→adp c+h c+pi c+pe141 p | pe141 c Phosphatidylethanolamine (ditetradec-7-enoyl, n-C14:1) [cytosol] + atp c ATP C10H12N5O13P3 [cytosol] + h2o c H2O H2O [cytosol] => pi c Phosphate [cytosol] + pe141 p Phosphatidylethanolamine (ditetradec-7-enoyl, n-C14:1) [periplasm] + adp c ADP C10H12N5O10P2 [cytosol] + h c H+ [cytosol] | several | - | WP_004090317 or WP_004089264 | -
atp c+h2o c+pa120 c→adp c+h c+pi c+pa120 p | pa120 c 1,2-didodecanoyl-sn-glycerol 3-phosphate [cytosol] + atp c ATP C10H12N5O13P3 [cytosol] + h2o c H2O H2O [cytosol] => pi c Phosphate [cytosol] + adp c ADP C10H12N5O10P2 [cytosol] + h c H+ [cytosol] + pa120 p 1,2-didodecanoyl-sn-glycerol 3-phosphate [periplasm] | several | - | WP_004090317 or WP_004089264 | -
ocdca e→ocdca p | ocdca e Octadecanoate (n-C18:0) [extracellular space] => ocdca p Octadecanoate (n-C18:0) [periplasm] | several | - | WP_004089318 | -
ac p+na1 p→ac c+na1 c | na1 p Sodium [periplasm] + ac p Acetate [periplasm] => ac c Acetate [cytosol] + na1 c Sodium [cytosol] | several | - | WP_004088287 | -
atp c+h2o c+pg141 c→adp c+h c+pi c+pg141 p | pg141 c Phosphatidylglycerol (ditetradec-7-enoyl, n-C14:1) [cytosol] + atp c ATP C10H12N5O13P3 [cytosol] + h2o c H2O H2O [cytosol] => pi c Phosphate [cytosol] + adp c ADP C10H12N5O10P2 [cytosol] + h c H+ [cytosol] + pg141 p Phosphatidylglycerol (ditetradec-7-enoyl, n-C14:1) [periplasm] | several | - | WP_004090317 or WP_004089264 | -
atp c+h2o c+pgp160 c→adp c+h c+pi c+pgp160 p | pgp160 c Phosphatidylglycerophosphate (dihexadecanoyl, n-C16:0) [cytosol] + atp c ATP C10H12N5O13P3 [cytosol] + h2o c H2O H2O [cytosol] => pi c Phosphate [cytosol] + adp c ADP C10H12N5O10P2 [cytosol] + h c H+ [cytosol] + pgp160 p Phosphatidylglycerophosphate (dihexadecanoyl, n-C16:0) [periplasm] | several | - | WP_004090317 or WP_004089264 | -
atp c+h2o c+pgp180 c→adp c+h c+pi c+pgp180 p | pgp180 c Phosphatidylglycerophosphate (dioctadecanoyl, n-C18:0) [cytosol] + atp c ATP C10H12N5O13P3 [cytosol] + h2o c H2O H2O [cytosol] => pi c Phosphate [cytosol] + adp c ADP C10H12N5O10P2 [cytosol] + h c H+ [cytosol] + pgp180 p Phosphatidylglycerophosphate (dioctadecanoyl, n-C18:0) [periplasm] | several | - | WP_004090317 or WP_004089264 | -
12ppd S e⇌12ppd S c | 12ppd S e (S)-Propane-1,2-diol [extracellular space] <=> 12ppd S c (S)-Propane-1,2-diol [cytosol] | several | - | WP_004088277 | -
atp c+h2o c+pa180 c→adp c+h c+pi c+pa180 p | atp c ATP C10H12N5O13P3 [cytosol] + h2o c H2O H2O [cytosol] + pa180 c 1,2-dioctadecanoyl-sn-glycerol 3-phosphate [cytosol] => pi c Phosphate [cytosol] + adp c ADP C10H12N5O10P2 [cytosol] + h c H+ [cytosol] + pa180 p 1,2-dioctadecanoyl-sn-glycerol 3-phosphate [periplasm] | several | - | WP_004090317 or WP_004089264 | -
atp c+h2o c+met L e→adp c+h c+met L c+pi c | met L e L-Methionine [extracellular space] + atp c ATP C10H12N5O13P3 [cytosol] + h2o c H2O H2O [cytosol] => pi c Phosphate [cytosol] + adp c ADP C10H12N5O10P2 [cytosol] + h c H+ [cytosol] + met L c L-Methionine [cytosol] | several | - | WP_011098262 and WP_004088203 and WP_004088205 | -
atp c+h2o c+pa181 c→adp c+h c+pi c+pa181 p | pa181 c 1,2-dioctadec-11-enoyl-sn-glycerol 3-phosphate [cytosol] + atp c ATP C10H12N5O13P3 [cytosol] + h2o c H2O H2O [cytosol] => pi c Phosphate [cytosol] + adp c ADP C10H12N5O10P2 [cytosol] + h c H+ [cytosol] + pa181 p 1,2-dioctadec-11-enoyl-sn-glycerol 3-phosphate [periplasm] | several | - | WP_004090317 or WP_004089264 | -
glyald p⇌glyald c | glyald p D-Glyceraldehyde [periplasm] <=> glyald c D-Glyceraldehyde [cytosol] | several | - | WP_004088277 | -
cit e+h e+ni2 e→cit c+h c+ni2 c | ni2 e Nickel [extracellular space] + h e H+ [extracellular space] + cit e Citrate [extracellular space] => h c H+ [cytosol] + cit c Citrate [cytosol] + ni2 c Nickel [cytosol] | several | - | WP_004087924 | -
glyc c⇌glyc e | glyc c Glycerol [cytosol] <=> glyc e Glycerol [extracellular space] | several | - | WP_004088277 | -
atp c+h2o c+pa160 c→adp c+h c+pi c+pa160 p | atp c ATP C10H12N5O13P3 [cytosol] + h2o c H2O H2O [cytosol] + pa160 c 1,2-dihexadecanoyl-sn-glycerol 3-phosphate [cytosol] => pi c Phosphate [cytosol] + adp c ADP C10H12N5O10P2 [cytosol] + h c H+ [cytosol] + pa160 p 1,2-dihexadecanoyl-sn-glycerol 3-phosphate [periplasm] | several | - | WP_004090317 or WP_004089264 | -
atp c+cys L c+h2o c→adp c+h c+pi c+cys L p | atp c ATP C10H12N5O13P3 [cytosol] + cys L c L-Cysteine [cytosol] + h2o c H2O H2O [cytosol] => pi c Phosphate [cytosol] + adp c ADP C10H12N5O10P2 [cytosol] + h c H+ [cytosol] + cys L p L-Cysteine [periplasm] | several | 3.6.3.21 | WP_004090317 and WP_004089264 | -
ocdcea e→ocdcea p | ocdcea e Octadecenoate (n-C18:1) [extracellular space] => ocdcea p Octadecenoate (n-C18:1) [periplasm] | several | - | WP_004089318 | -
atp c+h2o c+tsul p→adp c+h c+pi c+tsul c | tsul p Thiosulfate [periplasm] + atp c ATP C10H12N5O13P3 [cytosol] + h2o c H2O H2O [cytosol] => pi c Phosphate [cytosol] + adp c ADP C10H12N5O10P2 [cytosol] + h c H+ [cytosol] + tsul c Thiosulfate [cytosol] | several | 3.6.3.25 | WP_011097711 and WP_004090630 and WP_004090632 | -
atp c+h2o c+kdo2lipid4 c→adp c+h c+pi c+kdo2lipid4 p | kdo2lipid4 c KDO(2)-lipid IV(A) [cytosol] + atp c ATP C10H12N5O13P3 [cytosol] + h2o c H2O H2O [cytosol] => pi c Phosphate [cytosol] + adp c ADP C10H12N5O10P2 [cytosol] + h c H+ [cytosol] + kdo2lipid4 p KDO(2)-lipid IV(A) [periplasm] | several | - | WP_004090317 or WP_004089264 | -
atp c+h2o c+lipa cold c→adp c+h c+pi c+lipa cold p | lipa cold c Cold adapted KDO(2)-lipid (A) [cytosol] + atp c ATP C10H12N5O13P3 [cytosol] + h2o c H2O H2O [cytosol] => pi c Phosphate [cytosol] + adp c ADP C10H12N5O10P2 [cytosol] + h c H+ [cytosol] + lipa cold p Cold adapted KDO(2)-lipid (A) [periplasm] | several | - | WP_004090317 or WP_004089264 | -
atp c+h2o c+pa141 c→adp c+h c+pi c+pa141 p | pa141 c 1,2-ditetradec-7-enoyl-sn-glycerol 3-phosphate [cytosol] + atp c ATP C10H12N5O13P3 [cytosol] + h2o c H2O H2O [cytosol] => pi c Phosphate [cytosol] + adp c ADP C10H12N5O10P2 [cytosol] + h c H+ [cytosol] + pa141 p 1,2-ditetradec-7-enoyl-sn-glycerol 3-phosphate [periplasm] | several | - | WP_004090317 or WP_004089264 | -
atp c+h2o c+pa140 c→adp c+h c+pi c+pa140 p | pa140 c 1,2-ditetradecanoyl-sn-glycerol 3-phosphate [cytosol] + atp c ATP C10H12N5O13P3 [cytosol] + h2o c H2O H2O [cytosol] => pi c Phosphate [cytosol] + adp c ADP C10H12N5O10P2 [cytosol] + h c H+ [cytosol] + pa140 p 1,2-ditetradecanoyl-sn-glycerol 3-phosphate [periplasm] | several | - | WP_004090317 or WP_004089264 | -
atp c+h2o c+fe2 e→adp c+fe2 c+h c+pi c | fe2 e Fe2+ mitochondria [extracellular space] + atp c ATP C10H12N5O13P3 [cytosol] + h2o c H2O H2O [cytosol] => pi c Phosphate [cytosol] + adp c ADP C10H12N5O10P2 [cytosol] + h c H+ [cytosol] + fe2 c Fe2+ mitochondria [cytosol] | several | - | WP_004089649 | -
atp c+h2o c+pe180 c→adp c+h c+pi c+pe180 p | pe180 c Phosphatidylethanolamine (dioctadecanoyl, n-C18:0) [cytosol] + atp c ATP C10H12N5O13P3 [cytosol] + h2o c H2O H2O [cytosol] => pi c Phosphate [cytosol] + adp c ADP C10H12N5O10P2 [cytosol] + pe180 p Phosphatidylethanolamine (dioctadecanoyl, n-C18:0) [periplasm] + h c H+ [cytosol] | several | - | WP_004090317 or WP_004089264 | -
atp c+h2o c+pe181 c→adp c+h c+pi c+pe181 p | pe181 c Phosphatidylethanolamine (dioctadec-11-enoyl, n-C18:1) [cytosol] + atp c ATP C10H12N5O13P3 [cytosol] + h2o c H2O H2O [cytosol] => pi c Phosphate [cytosol] + adp c ADP C10H12N5O10P2 [cytosol] + h c H+ [cytosol] + pe181 p Phosphatidylethanolamine (dioctadec-11-enoyl, n-C18:1) [periplasm] | several | - | WP_004090317 or WP_004089264 | -
atp c+h2o c+metox R e→adp c+h c+pi c+metox R c | metox R e L methionine R oxide C5H11NO3S [extracellular space] + atp c ATP C10H12N5O13P3 [cytosol] + h2o c H2O H2O [cytosol] => pi c Phosphate [cytosol] + metox R c L methionine R oxide C5H11NO3S [cytosol] + adp c ADP C10H12N5O10P2 [cytosol] + h c H+ [cytosol] | several | - | WP_011098262 and WP_004088203 and WP_004088205 | -
glyclt p+na1 p→glyclt c+na1 c | glyclt p Glycolate C2H3O3 [periplasm] + na1 p Sodium [periplasm] => na1 c Sodium [cytosol] + glyclt c Glycolate C2H3O3 [cytosol] | several | - | WP_004088287 | -
atp c+h2o c+pa161 c→adp c+h c+pi c+pa161 p | pa161 c 1,2-dihexadec-9-enoyl-sn-glycerol 3-phosphate [cytosol] + atp c ATP C10H12N5O13P3 [cytosol] + h2o c H2O H2O [cytosol] => pi c Phosphate [cytosol] + adp c ADP C10H12N5O10P2 [cytosol] + h c H+ [cytosol] + pa161 p 1,2-dihexadec-9-enoyl-sn-glycerol 3-phosphate [periplasm] | several | - | WP_004090317 or WP_004089264 | -
atp c+h2o c+pg181 c→adp c+h c+pi c+pg181 p | pg181 c Phosphatidylglycerol (dioctadec-11-enoyl, n-C18:1) [cytosol] + atp c ATP C10H12N5O13P3 [cytosol] + h2o c H2O H2O [cytosol] => pi c Phosphate [cytosol] + adp c ADP C10H12N5O10P2 [cytosol] + h c H+ [cytosol] + pg181 p Phosphatidylglycerol (dioctadec-11-enoyl, n-C18:1) [periplasm] | several | - | WP_004090317 or WP_004089264 | -
atp c+h2o c+pe140 c→adp c+h c+pi c+pe140 p | pe140 c Phosphatidylethanolamine (ditetradecanoyl, n-C14:0) [cytosol] + atp c ATP C10H12N5O13P3 [cytosol] + h2o c H2O H2O [cytosol] => pi c Phosphate [cytosol] + adp c ADP C10H12N5O10P2 [cytosol] + h c H+ [cytosol] + pe140 p Phosphatidylethanolamine (ditetradecanoyl, n-C14:0) [periplasm] | several | - | WP_004090317 or WP_004089264 | -
atp c+h2o c+pe160 c→adp c+h c+pi c+pe160 p | pe160 c Phosphatidylethanolamine (dihexadecanoyl, n-C16:0) [cytosol] + atp c ATP C10H12N5O13P3 [cytosol] + h2o c H2O H2O [cytosol] => pi c Phosphate [cytosol] + adp c ADP C10H12N5O10P2 [cytosol] + h c H+ [cytosol] + pe160 p Phosphatidylethanolamine (dihexadecanoyl, n-C16:0) [periplasm] | several | - | WP_004090317 or WP_004089264 | -
atp c+h2o c+metox e→adp c+h c+pi c+metox c | metox e L Methionine S oxide C5H11NO3S [extracellular space] + atp c ATP C10H12N5O13P3 [cytosol] + h2o c H2O H2O [cytosol] => pi c Phosphate [cytosol] + metox c L Methionine S oxide C5H11NO3S [cytosol] + adp c ADP C10H12N5O10P2 [cytosol] + h c H+ [cytosol] | several | - | WP_011098262 and WP_004088203 and WP_004088205 | -
atp c+h2o c+met D e→adp c+h c+met D c+pi c | met D e D-Methionine [extracellular space] + atp c ATP C10H12N5O13P3 [cytosol] + h2o c H2O H2O [cytosol] => pi c Phosphate [cytosol] + adp c ADP C10H12N5O10P2 [cytosol] + h c H+ [cytosol] + met D c D-Methionine [cytosol] | several | - | WP_011098262 and WP_004088203 and WP_004088205 | -
atp c+h2o c+pg120 c→adp c+h c+pi c+pg120 p | pg120 c Phosphatidylglycerol (didodecanoyl, n-C12:0) [cytosol] + atp c ATP C10H12N5O13P3 [cytosol] + h2o c H2O H2O [cytosol] => pi c Phosphate [cytosol] + adp c ADP C10H12N5O10P2 [cytosol] + h c H+ [cytosol] + pg120 p Phosphatidylglycerol (didodecanoyl, n-C12:0) [periplasm] | several | - | WP_004090317 or WP_004089264 | -
atp c+h2o c+pgp181 c→adp c+h c+pi c+pgp181 p | pgp181 c Phosphatidylglycerophosphate (dioctadec-11-enoyl, n-C18:1) [cytosol] + atp c ATP C10H12N5O13P3 [cytosol] + h2o c H2O H2O [cytosol] => pi c Phosphate [cytosol] + adp c ADP C10H12N5O10P2 [cytosol] + h c H+ [cytosol] + pgp181 p Phosphatidylglycerophosphate (dioctadec-11-enoyl, n-C18:1) [periplasm] | several | - | WP_004090317 or WP_004089264 | -
atp c+h2o c+pe120 c→adp c+h c+pi c+pe120 p | pe120 c Phosphatidylethanolamine (didodecanoyl, n-C12:0) [cytosol] + atp c ATP C10H12N5O13P3 [cytosol] + h2o c H2O H2O [cytosol] => pi c Phosphate [cytosol] + pe120 p Phosphatidylethanolamine (didodecanoyl, n-C12:0) [periplasm] + adp c ADP C10H12N5O10P2 [cytosol] + h c H+ [cytosol] | several | - | WP_004090317 or WP_004089264 | -
cit e+h e+mn2 e→cit c+h c+mn2 c | h e H+ [extracellular space] + mn2 e Manganese [extracellular space] + cit e Citrate [extracellular space] => h c H+ [cytosol] + mn2 c Manganese [cytosol] + cit c Citrate [cytosol] | several | - | WP_004087924 | -
2.0uaagmda c→2.0h c+2.0udcpdp c+murein5p5p p | 2 uaagmda c Undecaprenyl-diphospho-N-acetylmuramoyl-(N-acetylglucosamine)-L-ala-D-glu-meso-2,6-diaminopimeloyl-D-ala-D-ala [cytosol] => 2 h c H+ [cytosol] + murein5p5p p Two linked disacharide pentapeptide murein units (uncrosslinked, middle of chain) [periplasm] + 2 udcpdp c Undecaprenyl diphosphate [cytosol] | several | - | WP_012382661 or WP_012382725 or WP_004088225 | -
uaagmda c+murein5p5p p→h c+udcpdp c+murein5p5p5p p | uaagmda c Undecaprenyl-diphospho-N-acetylmuramoyl-(N-acetylglucosamine)-L-ala-D-glu-meso-2,6-diaminopimeloyl-D-ala-D-ala [cytosol] + murein5p5p p Two linked disacharide pentapeptide murein units (uncrosslinked, middle of chain) [periplasm] => h c H+ [cytosol] + murein5p5p5p p Three linked disacharide pentapeptide murein units (uncrosslinked, middle of chain) [periplasm] + udcpdp c Undecaprenyl diphosphate [cytosol] | several | - | WP_012382661 or WP_012382725 or WP_004088225 | -
atp c+h2o c+pheme c→adp c+h c+pi c+pheme p | pheme c Protoheme C34H30FeN4O4 [cytosol] + atp c ATP C10H12N5O13P3 [cytosol] + h2o c H2O H2O [cytosol] => pi c Phosphate [cytosol] + adp c ADP C10H12N5O10P2 [cytosol] + h c H+ [cytosol] + pheme p Protoheme C34H30FeN4O4 [periplasm] | several | 3.6.3.41 | WP_004088478 and WP_004088479 and WP_004088477 | -
atp c+h2o c+mobd p→adp c+h c+mobd c+pi c | atp c ATP C10H12N5O13P3 [cytosol] + h2o c H2O H2O [cytosol] + mobd p Molybdate [periplasm] => pi c Phosphate [cytosol] + adp c ADP C10H12N5O10P2 [cytosol] + h c H+ [cytosol] + mobd c Molybdate [cytosol] | several | 3.6.3.29 | WP_011097711 and WP_004090630 and WP_004090632 | -
atp c+colipa c+h2o c→adp c+h c+pi c+colipa p | colipa c Core oligosaccharide lipid A [cytosol] + atp c ATP C10H12N5O13P3 [cytosol] + h2o c H2O H2O [cytosol] => pi c Phosphate [cytosol] + adp c ADP C10H12N5O10P2 [cytosol] + h c H+ [cytosol] + colipa p Core oligosaccharide lipid A [periplasm] | several | - | WP_004090317 or WP_004089264 | -
zn2 c+h e+k e→h c+k c+zn2 e | h e H+ [extracellular space] + zn2 c Zinc [cytosol] + k e Potassium [extracellular space] => h c H+ [cytosol] + zn2 e Zinc [extracellular space] + k c Potassium [cytosol] | several | - | WP_004084369 | -
cit e+h e+zn2 e→cit c+h c+zn2 c | h e H+ [extracellular space] + zn2 e Zinc [extracellular space] + cit e Citrate [extracellular space] => h c H+ [cytosol] + zn2 c Zinc [cytosol] + cit c Citrate [cytosol] | several | - | WP_004087924 | -
cit e+h e+mg2 e→cit c+h c+mg2 c | mg2 e Magnesium [extracellular space] + h e H+ [extracellular space] + cit e Citrate [extracellular space] => mg2 c Magnesium [cytosol] + h c H+ [cytosol] + cit c Citrate [cytosol] | several | - | WP_004087924 | -
mg2 c⇌mg2 e | mg2 c Magnesium [cytosol] <=> mg2 e Magnesium [extracellular space] | several | - | WP_004089602 | -
h e+mg2 e+icit e→h c+icit c+mg2 c | mg2 e Magnesium [extracellular space] + icit e Isocitrate [extracellular space] + h e H+ [extracellular space] => mg2 c Magnesium [cytosol] + h c H+ [cytosol] + icit c Isocitrate [cytosol] | several | - | WP_004087924 | -

Genes: WP_004089318, WP_004088662, WP_004572863, WP_004087914, WP_004088277, WP_004572898, WP_004090317, WP_004089264, WP_004084369, WP_011098262, WP_004088203, WP_004088205, WP_004087924, WP_004087507, WP_004089219, WP_004086093, WP_004086092, WP_004086094, WP_011097998, WP_004089839, WP_012382661, WP_012382725, WP_004088225, WP_011097711, WP_004090630, WP_004090632, WP_011097553, WP_004088285, WP_011097794, WP_004572829, WP_012382445, WP_011097979, WP_004089092, WP_004087678, WP_004088287, WP_004083794, WP_011097726, WP_004089235, WP_004089237, WP_012382656, WP_004089602, WP_011097997, WP_004091068, WP_011098072, WP_004090576, WP_004089649, WP_011098090, WP_011097539, WP_004091217, WP_011097787, WP_012382675, WP_004090987, WP_004088478, WP_004088479, WP_004088477